Oxidative phosphorylation - Helicobacter pylori oki112
KEGG pathway hpyc00190
Organism: Helicobacter pylori oki112 (Prokaryotes > Bacteria > Campylobacterota > Helicobacter)
Projected from a reference pathway through KEGG orthologs, so not all of it need apply to this organism.
Class: Metabolism > Energy metabolism

Reactions
- Succinate + Quinone => Fumarate + Hydroquinone. Quinone + Succinate <=> Hydroquinone + Fumarate (R02164, EC 1.3.5.1). Catalysed by succinate dehydrogenase flavoprotein subunit: HPOKI112_01250; succinate dehydrogenase iron-sulfur subunit: frdB (HPOKI112_01245); succinate dehydrogenase subunit C: HPOKI112_01255.
- Ubiquinone + NADH + H+ => Ubiquinol + NAD+. Ubiquinone + NADH + H+ + 4 H+ <=> Ubiquinol + NAD+ + 4 H+ (R11945, EC 7.1.1.2). Catalysed by NADH-quinone oxidoreductase subunit A: HPOKI112_06700; NADH-quinone oxidoreductase subunit B: HPOKI112_06705; NADH-quinone oxidoreductase subunit C: HPOKI112_06710; NADH-quinone oxidoreductase subunit D: HPOKI112_06715; NADH-quinone oxidoreductase subunit E: HPOKI112_06720; NADH-quinone oxidoreductase subunit F: HPOKI112_06725; NADH-quinone oxidoreductase subunit G: HPOKI112_06730; NADH-quinone oxidoreductase subunit H: HPOKI112_06735; NADH-quinone oxidoreductase subunit I: HPOKI112_06740; NADH-quinone oxidoreductase subunit J: HPOKI112_06745; NADH-quinone oxidoreductase subunit K: HPOKI112_06750; NADH-quinone oxidoreductase subunit L: HPOKI112_06755; NADH-quinone oxidoreductase subunit M: HPOKI112_06760; NADH-quinone oxidoreductase subunit N: HPOKI112_06765.

Other genes on the map
- HPOKI112_07980: ubiquinol cytochrome C oxidoreductase [K00411; EC 7.1.1.8]
- HPOKI112_07985: ubiquinol cytochrome C oxidoreductase [K00412]
- HPOKI112_07990: cytochrome C [K00413]
- HPOKI112_01010: cytochrome oxidase subunit I [K00404; EC 7.1.1.9]
- HPOKI112_01015: peptidase S13 [K00405]
- HPOKI112_01020: cytochrome B561 [K00407]
- HPOKI112_01025: cytochrome CBB3 [K00406]
- HPOKI112_06520: cytochrome C biogenesis protein CcmH [K08738]
- HPOKI112_06000: F0F1 ATP synthase subunit alpha [K02111; EC 7.1.2.2, 7.2.2.1]
- HPOKI112_05990: F0F1 ATP synthase subunit beta [K02112; EC 7.1.2.2, 7.2.2.1]
- HPOKI112_05995: F0F1 ATP synthase subunit gamma [K02115]
- HPOKI112_05985: F0F1 ATP synthase subunit epsilon [K02114]
- HPOKI112_02880: F0F1 ATP synthase subunit A [K02108]
- HPOKI112_06010: F0F1 ATP synthase subunit B [K02109]
- HPOKI112_06015: F0F1 ATP synthase subunit B' [K02109]
- HPOKI112_06435: F0F1 ATP synthase subunit C [K02110]
- HPOKI112_03945: inorganic pyrophosphatase [K01507; EC 3.6.1.1]
- HPOKI112_02480: polyphosphate kinase [K00937; EC 2.7.4.1]

Modules complete in this genome
- Cytochrome c oxidase, cbb3-type (M00156)
- NADH:quinone oxidoreductase, prokaryotes (M00144)
- Cytochrome bc1 complex respiratory unit (M00151)
- F-type ATPase, prokaryotes and chloroplasts (M00157)
